One subsystem of AGORA 1.03 Vibrio fluvialis 560, a genome-scale metabolic model of Vibrio fluvialis 560: 40 reactions and 29 genes.

1. (R)-2,3-Dihydroxy-3-methylpentanoate:NADP+ oxidoreductase
   (R)-2,3-Dihydroxy-3-methylpentanoate + Nicotinamide adenine dinucleotide phosphate <-> (R)-3-Hydroxy-3-methyl-2-oxopentanoate + proton + Nicotinamide adenine dinucleotide phosphate - reduced  (cytosol)
   Genes: ((g.244760.CDS.2854)) or ((g.244760.CDS.2854))

2. (S)-2-Aceto-2-hydroxybutanoate isomerase
   (S)-2-Aceto-2-hydroxybutanoate <-> (R)-3-Hydroxy-3-methyl-2-oxopentanoate  (cytosol)
   Genes: ((g.244760.CDS.2854)) or ((g.244760.CDS.2854))

3. 3-hydroxyisobutyryl-CoA hydrolase, EC 3.1.2.4
   (S)-3-Hydroxyisobutyryl-CoA + Water -> 3-hydroxy-2-methylpropanoate + Coenzyme A + proton  (cytosol)
   Genes: ((g.244760.CDS.1688)) or ((g.244760.CDS.1688))

4. 3 hydroxyisobutyrate dehydrogenase
   3-hydroxy-2-methylpropanoate + Nicotinamide adenine dinucleotide -> 2-methyl-3-oxopropanoate + proton + Nicotinamide adenine dinucleotide - reduced  (cytosol)
   Genes: ((g.244760.CDS.1844)) or ((g.244760.CDS.2509)) or ((g.244760.CDS.1844))

5. methylmalonate-semialdehyde dehydrogenase, EC 1.2.1.27
   2-methyl-3-oxopropanoate + Coenzyme A + Nicotinamide adenine dinucleotide -> carbon dioxide + Nicotinamide adenine dinucleotide - reduced + Propanoyl-CoA  (cytosol)
   Genes: ((g.244760.CDS.314)) or ((g.244760.CDS.1112))

6. 3-methyl-2-oxobutanoate synthase
   3-Carboxy-3-hydroxy-4-methylpentanoate + Coenzyme A + proton <-> 3-methyl-2-oxobutanoate + Acetyl-CoA + Water  (cytosol)
   Genes: g.244760.CDS.963

7. Branched-chain alpha-keto acid dehydrogenase, E1 component, beta subunit (EC 1.2.4.4)
   3-methyl-2-oxobutanoate + proton + Thiamine diphosphate -> 2-Methyl-1-hydroxypropyl-TPP + carbon dioxide  (cytosol)
   Genes: (g.244760.CDS.3474) and (g.244760.CDS.3558)

8. LPAMMPT
   2-Methyl-1-hydroxypropyl-TPP + lipoamide <-> S-(2-Methylpropanoyl)-dihydrolipoamide + Thiamine diphosphate  (cytosol)
   Genes: (g.244760.CDS.3474) and (g.244760.CDS.3558)

9. 2-methylpropanoyl-coa[c]:enzyme N6-(dihydrolipoyl)lysine
   dihydrolipoamide + isobutyryl-CoA(4-) <-> S-(2-Methylpropanoyl)-dihydrolipoamide + Coenzyme A  (cytosol)
   Genes: g.244760.CDS.3534

10. 3 methyl 2 oxopentanoate decarboxylase
   3-methyl-2-oxopentanoate + proton + Thiamine diphosphate -> 2-Methyl-1-hydroxybutyl-TPP + carbon dioxide  (cytosol)
   Genes: (g.244760.CDS.3474) and (g.244760.CDS.3558)

11. LPAMMBT2
   2-Methyl-1-hydroxybutyl-TPP + lipoamide <-> S-(2-Methylbutanoyl)-dihydrolipoamide + Thiamine diphosphate  (cytosol)
   Genes: (g.244760.CDS.3474) and (g.244760.CDS.3558)

12. (S)-2-methylbutanoyl-CoA:enzyme N6-(dihydrolipoyl)lysine S-(2-methylbutanoyl)transferase
   2-methylbutanoyl-CoA(4-) + dihydrolipoamide <-> S-(2-Methylbutanoyl)-dihydrolipoamide + Coenzyme A  (cytosol)
   Genes: g.244760.CDS.3534

13. 3-methylbutanoyl-CoA:enzyme N6-(dihydrolipoyl)lysine
   dihydrolipoamide + Isovaleryl-CoA <-> S-(2-Methylbutanoyl)-dihydrolipoamide + Coenzyme A  (cytosol)
   Genes: g.244760.CDS.3534

14. 4-methyl-2-oxopentanoate decarboxylase
   4-methyl-2-oxopentanoate + proton + Thiamine diphosphate -> 3-Methyl-1-hydroxybutyl-TPP + carbon dioxide  (cytosol)
   Genes: (g.244760.CDS.3558) and (g.244760.CDS.3474)

15. LPAMMBT
   3-Methyl-1-hydroxybutyl-TPP + lipoamide <-> S-(3-Methylbutanoyl)-dihydrolipoamide + Thiamine diphosphate  (cytosol)
   Genes: (g.244760.CDS.3474) and (g.244760.CDS.3558)

16. (S)-2-Aceto-2-hydroxybutanoate pyruvate-lyase (carboxylating)
   2-Oxobutanoate + Hydroxy ethyl Thiamin diphosphate <-> (S)-2-Aceto-2-hydroxybutanoate + Thiamine diphosphate  (cytosol)
   Genes: (g.244760.CDS.3252 or g.244760.CDS.2324) and (g.244760.CDS.3410 or g.244760.CDS.2463)

17. pyruvatethiamin diphosphate acetaldehydetransferase
   proton + pyruvate + Thiamine diphosphate -> carbon dioxide + Hydroxy ethyl Thiamin diphosphate  (cytosol)
   Genes: ((g.244760.CDS.3252 or g.244760.CDS.2324) and (g.244760.CDS.2463 or g.244760.CDS.3410)) or ((g.244760.CDS.2925))

18. 2-Acetolactate pyruvate-lyase (carboxylating), EC 2.2.1.6
   (S)-2-Acetolactate + Thiamine diphosphate <-> Hydroxy ethyl Thiamin diphosphate + pyruvate  (cytosol)
   Genes: (g.244760.CDS.3410 or g.244760.CDS.2463) and (g.244760.CDS.3252 or g.244760.CDS.2324)

19. Valine-pyruvate aminotransferase, reversible, EC 2.6.1.66
   pyruvate + L-valine <-> 3-methyl-2-oxobutanoate + L-alanine  (cytosol)
   Genes: g.244760.CDS.3853

20. 2-oxoisovalerate dehydrogenase (acylating; 3-methyl-2-oxobutanoate), EC 1.2.1.25
   3-methyl-2-oxobutanoate + Coenzyme A + Nicotinamide adenine dinucleotide -> carbon dioxide + isobutyryl-CoA(4-) + Nicotinamide adenine dinucleotide - reduced  (cytosol)

21. acyl-CoA dehydrogenase (Isobutiryl-CoA), EC 1.3.99.2
   2 isobutyryl-CoA(4-) + O2 -> 2 2-Methylprop-2-enoyl-CoA + 2 Water  (cytosol)
   Genes: g.244760.CDS.155 or g.244760.CDS.1411

22. 2-Methylpropanoyl-coa[c]:(acceptor) 2,3-oxidoreductase
   Flavin adenine dinucleotide oxidized + isobutyryl-CoA(4-) <-> 2-Methylprop-2-enoyl-CoA + Flavin adenine dinucleotide reduced  (cytosol)
   Genes: g.244760.CDS.1818 or g.244760.CDS.973

23. Valine Transaminase, EC 2.6.1.42, 2.6.1.6
   2-Oxoglutarate + L-valine <-> 3-methyl-2-oxobutanoate + L-glutamate(1-)  (cytosol)
   Genes: g.244760.CDS.3049

24. Isoleucine Transaminase, EC 2.6.1.42
   2-Oxoglutarate + L-isoleucine <-> 3-methyl-2-oxopentanoate + L-glutamate(1-)  (cytosol)
   Genes: g.244760.CDS.3049

25. 2-oxoisovalerate dehydrogenase (acylating; 3-methyl-2-oxopentanoate), EC 1.2.1, 1.2.1.25
   3-methyl-2-oxopentanoate + Coenzyme A + Nicotinamide adenine dinucleotide -> 2-methylbutanoyl-CoA(4-) + carbon dioxide + Nicotinamide adenine dinucleotide - reduced  (cytosol)

26. (S)-2-methylbutanoyl-coa[c]:acceptor 2,3-oxidoreductase
   2-methylbutanoyl-CoA(4-) + Flavin adenine dinucleotide oxidized <-> 2-methylcrotonoyl-CoA(4-) + Flavin adenine dinucleotide reduced  (cytosol)
   Genes: g.244760.CDS.1818 or g.244760.CDS.973

27. (S)-2-methylbutanoyl-CoA:oxygen 2,3-oxidoreductase, EC 1.3.99.2
   2 2-methylbutanoyl-CoA(4-) + O2 -> 2 2-methylcrotonoyl-CoA(4-) + 2 Water  (cytosol)
   Genes: g.244760.CDS.155 or g.244760.CDS.1411

28. Leucine Transaminase, EC 2.6.1.42, 2.6.1.6, 2.6.1.67
   2-Oxoglutarate + L-leucine <-> 4-methyl-2-oxopentanoate + L-glutamate(1-)  (cytosol)
   Genes: g.244760.CDS.3049

29. 2-oxoisovalerate dehydrogenase (acylating; 4-methyl-2-oxopentaoate), EC 1.2.1, 1.2.1.25
   4-methyl-2-oxopentanoate + Coenzyme A + Nicotinamide adenine dinucleotide <-> carbon dioxide + Isovaleryl-CoA + Nicotinamide adenine dinucleotide - reduced  (cytosol)

30. 3-Methylbutanoyl-CoA:(acceptor) 2,3-oxidoreductase
   Flavin adenine dinucleotide oxidized + Isovaleryl-CoA <-> 3-methylbut-2-enoyl-CoA(4-) + Flavin adenine dinucleotide reduced  (cytosol)
   Genes: g.244760.CDS.1077

31. Methylcrotonyl-CoA carboxylase
   3-methylbut-2-enoyl-CoA(4-) + ATP + Bicarbonate <-> trans-3-methylglutaconyl-CoA(5-) + ADP + proton + hydrogenphosphate  (cytosol)
   Genes: g.244760.CDS.1239

32. (S)-3-Hydroxy-3-methylglutaryl-CoA hydro-lyase
   Hydroxymethylglutaryl-CoA <-> trans-3-methylglutaconyl-CoA(5-) + Water  (cytosol)
   Genes: ((g.244760.CDS.1779)) or ((g.244760.CDS.1779))

33. Lipoamide synthase
   S-Acetyldihydrolipoamide + Thiamine diphosphate -> Hydroxy ethyl Thiamin diphosphate + lipoamide  (cytosol)
   Genes: g.244760.CDS.2925

34. dihydroxy-acid dehydratase (2,3-dihydroxy-3-methylbutanoate), EC 4.2.1.9
   (R)-2,3-Dihydroxy-3-methylbutanoate -> 3-methyl-2-oxobutanoate + Water  (cytosol)
   Genes: g.244760.CDS.3246 or g.244760.CDS.3389

35. Dihydroxy-acid dehydratase (2,3-dihydroxy-3-methylpentanoate), EC 4.2.1.9
   (R)-2,3-Dihydroxy-3-methylpentanoate -> 3-methyl-2-oxopentanoate + Water  (cytosol)
   Genes: g.244760.CDS.3246 or g.244760.CDS.3389

36. ketol-acid reductoisomerase (2,3-dihydroxy-3-methylbutanoate), EC 1.1.1.383, 1.1.1.86
   (R)-2,3-Dihydroxy-3-methylbutanoate + Nicotinamide adenine dinucleotide phosphate <-> (S)-2-Acetolactate + proton + Nicotinamide adenine dinucleotide phosphate - reduced  (cytosol)
   Genes: ((g.244760.CDS.2854)) or ((g.244760.CDS.2854))

37. (S)-2-Acetolactate isomerase
   (S)-2-Acetolactate <-> 2-Oxo-3-hydroxyisovalerate  (cytosol)
   Genes: g.244760.CDS.2854

38. ketol-acid reductoisomerase (2,3-dihydroxy-3-methylbutanoate)
   (R)-2,3-Dihydroxy-3-methylbutanoate + Nicotinamide adenine dinucleotide phosphate <-> 2-Oxo-3-hydroxyisovalerate + proton + Nicotinamide adenine dinucleotide phosphate - reduced  (cytosol)
   Genes: ((g.244760.CDS.2854)) or ((g.244760.CDS.2854))

39. 2-Methylacetyl-CoA thiolase, EC 2.3.1.16, 2.3.1.9
   2-methylacetoacetyl-CoA(4-) + Coenzyme A -> Acetyl-CoA + Propanoyl-CoA  (cytosol)
   Genes: ((g.244760.CDS.1556)) or ((g.244760.CDS.3653 or g.244760.CDS.2307))

40. methylmalonate-semialdehyde dehydrogenase (malonic semialdehyde), EC 1.2.1, 1.2.1.18, 1.2.1.27
   Coenzyme A + 3-oxopropanoate + Nicotinamide adenine dinucleotide -> Acetyl-CoA + carbon dioxide + Nicotinamide adenine dinucleotide - reduced  (cytosol)
   Genes: ((g.244760.CDS.314)) or ((g.244760.CDS.1112))

Subsystem: Valine, leucine, and isoleucine metabolism